AGORA2 Cutibacterium acnes HL087PA2: Folate metabolism
Organism: Cutibacterium acnes HL087PA2
30 reactions and 31 genes.

- chorismate + L-glutamine => 4-amino-4-deoxychorismate + L-glutamate in the cytosol. 4-amino-4-deoxychorismate synthase (EC 2.6.1.85), encoded by 765082.3.2337_21_22.peg or 765082.3.2337_21_22.peg.
- 4-amino-4-deoxychorismate => 4-Aminobenzoate + H+ + Pyruvate in the cytosol. 4-aminobenzoate synthase (EC 4.1.3.38), encoded by 765082.3.187.peg.
- 2-Amino-4-hydroxy-6-hydroxymethyl-7,8-dihydropteridine + 4-Aminobenzoate => Dihydropteroate + H2O in the cytosol. dihydropteroate synthase (EC 2.5.1.15), encoded by (WP_002517047.1 or HMPREF9580_RS01715) or WP_002516846.1.
- ATP + Dihydropteroate + L-glutamate => ADP + 7,8-Dihydrofolate + H+ + phosphate in the cytosol. dihydrofolate synthase (EC 6.3.2.12), encoded by 765082.3.1061_11_19.peg.
- 7,8-Dihydrofolate + NADP+ <=> Folate + NADPH in the cytosol. dihydrofolate reductase (EC 1.5.1.3), encoded by HMPREF9580_RS09760.
- 7,8-Dihydrofolate + H+ + NADPH <=> NADP+ + 5,6,7,8-Tetrahydrofolate in the cytosol. Dihydrofolate Reductase (EC 1.5.1.3), encoded by 765082.3.300_12.peg.
- 5-formyltetrahydrofolate(2-) + L-glutamate <=> H+ + N-Formyl-L-glutamate + 5,6,7,8-Tetrahydrofolate in the cytosol. 5-Formyltetrahydrofolate:L-glutamate N-formiminotransferase, encoded by HMPREF9580_RS0111390 or WP_002516783.1.
- ATP + L-glutamate + 5,6,7,8-Tetrahydrofolate => ADP + H+ + phosphate + Tetrahydrofolyl-[Glu](2) in the cytosol. TetrahydrofolateL-glutamate gamma-ligase (ADP-forming) (EC 6.3.2.17), encoded by 765082.3.1061_11_19.peg.
- ATP + Formate + 5,6,7,8-Tetrahydrofolate => 10-Formyltetrahydrofolate + ADP + phosphate in the cytosol. Formate-Tetrahydrofolate Ligase (EC 6.3.2.17), encoded by WP_032496964.1 or HMPREF9580_RS02820.
- 10-Formyltetrahydrofolate + ATP + 4 L-glutamate => 10-formyltetrahydrofolate-[Glu](5) + ADP + 3 H2O + H+ + phosphate in the cytosol. Folylpolyglutamate Synthetase (10Fthf) (EC 6.3.2.17), encoded by HMPREF9580_RS06195 and HMPREF9580_RS06195.
- 10-Formyltetrahydrofolate + H2O => Formate + H+ + 5,6,7,8-Tetrahydrofolate in the cytosol. formyltetrahydrofolate deformylase (EC 3.5.1.10), encoded by HMPREF9580_RS11025 or WP_002516034.1.
- 5-Formiminotetrahydrofolate + L-glutamate <=> N-Formimidoyl-L-glutamate + H+ + 5,6,7,8-Tetrahydrofolate in the cytosol. Glutamate formiminotransferase (EC 2.1.2.5) @ Glutamate formyltransferase, encoded by WP_002516783.1 or HMPREF9580_RS0111390.
- Glycine + NAD+ + 5,6,7,8-Tetrahydrofolate => CO2 + 5,10-Methylenetetrahydrofolate + NADH + Ammonium in the cytosol. Glycine Cleavage System (EC 2.1.2.10), encoded by HMPREF9580_RS10990 or WP_002515979.1.
- 5-Methyltetrahydrofolate + NADP+ <=> 2 H+ + 5,10-Methylenetetrahydrofolate + NADPH in the cytosol. methylenetetrahydrofolate reductase NADPH2 (EC 1.5.1.20), encoded by HMPREF9580_RS06595.
- 5,10-Methylenetetrahydrofolate + NADP+ <=> 5,10-Methenyltetrahydrofolate + NADPH in the cytosol. Methylenetetrahydrofolate Dehydrogenase (NADP) (EC 1.5.1.5), encoded by HMPREF9580_RS11010 and HMPREF9580_RS11010.
- 5-formyltetrahydrofolate(2-) + H+ <=> H2O + 5,10-Methenyltetrahydrofolate in the cytosol. aminomethyltransferase, encoded by WP_002515979.1 or HMPREF9580_RS10990.
- H2O + 5,10-Methenyltetrahydrofolate <=> 10-Formyltetrahydrofolate + H+ in the cytosol. Methenyltetrahydrofolate Cyclohydrolase (EC 3.5.4.9), encoded by (HMPREF9580_RS02820 or WP_032496964.1) or (HMPREF9580_RS11010 and HMPREF9580_RS11010).
- N2-Formyl-N1-(5-phospho-D-ribosyl)glycinamide + 2 H+ + 5,6,7,8-Tetrahydrofolate <=> N1-(5-Phospho-D-ribosyl)glycinamide + H2O + 5,10-Methenyltetrahydrofolate in the cytosol. rxn03005, encoded by HMPREF9580_RS10990 or WP_002515979.1.
- 2-Amino-4-hydroxy-6-hydroxymethyl-7,8-dihydropteridine diphosphate + 4-Aminobenzoate => Dihydropteroate + Diphosphate in the cytosol. dihydropteroate synthase (EC 2.5.1.15), encoded by 765082.3.2042.peg.
- 7,8-dihydroneopterin 3-triphosphate(4-) + 3 H2O => Dihydroneopterin + 2 H+ + 3 phosphate in the cytosol. alkaline phosphatase (Dihydroneopterin) (EC 3.1.3.1), encoded by WP_002513310.1 or WP_002515785.1 or WP_002515873.1 or WP_002515940.1.
- Dihydroneopterin => 2-Amino-4-hydroxy-6-hydroxymethyl-7,8-dihydropteridine + glycolaldehyde in the cytosol. dihydroneopterin aldolase (EC 4.1.2.25), encoded by 765082.3.2043_7.peg.
- 2-Amino-4-hydroxy-6-hydroxymethyl-7,8-dihydropteridine + ATP => 2-Amino-4-hydroxy-6-hydroxymethyl-7,8-dihydropteridine diphosphate + AMP + H+ in the cytosol. 2-amino-4-hydroxy-6-hydroxymethyldihydropteridine diphosphokinase (EC 2.7.6.3), encoded by 765082.3.2044.peg.
- meso-2,6-Diaminoheptanedioate + H2O + NADP+ <=> H+ + L-2-Amino-6-oxopimelate + NADPH + Ammonium in the cytosol. Meso-diaminopimelate D-dehydrogenase (EC 1.4.1.16), encoded by 765082.3.1505.peg.
- 7,8-dihydroneopterin 3-triphosphate(4-) + H2O => Dihydroneopterin monophosphate + H+ + Diphosphate in the cytosol. Dihydroneopterin triphosphate pyrophosphatase (EC 3.6.1.-), no gene assigned.
- Dihydroneopterin monophosphate + H2O => Dihydroneopterin + phosphate in the cytosol. Dihydroneopterin monophosphate dephosphorylase (EC 3.6.1.-), no gene assigned.
- 5-formyltetrahydrofolate(2-) + ATP => ADP + 5,10-Methenyltetrahydrofolate + phosphate in the cytosol. 5-Formethyltetrahydrofolate Cyclo-Ligase (EC 6.3.3.2), encoded by (HMPREF9580_RS00700 or WP_002516638.1) or HMPREF9580_RS09890.
- GTP + H2O => Formamidopyrimidine nucleoside triphosphate in the cytosol. GTP 7, 8-8, 9-Dihydrolase (EC 3.5.4.16), encoded by HMPREF9580_RS01750.
- Formamidopyrimidine nucleoside triphosphate + H2O => 2,5-Diaminopyrimidine nucleoside triphosphate + Formate + H+ in the cytosol. Formamidopyrimidine Nucleoside Triphosphate 7, 8-8, 9-Dihydrolase (EC 3.5.4.16), encoded by HMPREF9580_RS01750.
- 2,5-Diaminopyrimidine nucleoside triphosphate => 2,5-Diamino-6-(5-triphosphoryl-3,4-trihydroxy-2-oxopentyl)- amino-4-oxopyrimidine in the cytosol. GTP 7, 8-8, 9-Dihydrolase (EC 3.5.4.16), encoded by HMPREF9580_RS01750.
- 7,8-dihydroneopterin 3-triphosphate(4-) + H2O => 2,5-Diamino-6-(5-triphosphoryl-3,4-trihydroxy-2-oxopentyl)- amino-4-oxopyrimidine in the cytosol. 2-Amino-4-Hydroxy-6- (Erythro-1, 2, 3-Trihydroxypropyl) Dihydropteridine Triphosphate 7, 8-8, 9-Dihydrolase (EC 3.5.4.16), encoded by HMPREF9580_RS01750.

Genes: HMPREF9580_RS0111390, WP_002516783.1, 765082.3.187.peg, 765082.3.2337_21_22.peg, WP_002513310.1, WP_002515785.1, WP_002515873.1, WP_002515940.1, 765082.3.1505.peg, HMPREF9580_RS09760, 765082.3.300_12.peg, 765082.3.1061_11_19.peg, 765082.3.2043_7.peg, WP_002517047.1, HMPREF9580_RS01715, WP_002516846.1, 765082.3.2042.peg, WP_002515979.1, HMPREF9580_RS10990, HMPREF9580_RS06195, HMPREF9580_RS00700, WP_002516638.1, HMPREF9580_RS09890, HMPREF9580_RS11025, WP_002516034.1, WP_032496964.1, HMPREF9580_RS02820, 765082.3.2044.peg, HMPREF9580_RS06595, HMPREF9580_RS11010, HMPREF9580_RS01750